Lactobacillus reuteri I5007 (Tjmoutinho/Lactobacillus): Reactions with no subsystem (part 1 of 2)
Organism: Limosilactobacillus reuteri I5007
276 reactions and 199 genes.

1. N-Acyl-L-aspartate amidohydrolase, EC 3.5.1.15
   H2O + N-Acyl-L-aspartate <-> L-Aspartate + Carboxylic acid  (cytosol)
   Genes: 1340495_._3_._peg_._558

2. aminopeptidase, EC 3.4.13.18
   H2O + gly-asp-L <-> Glycine + L-Aspartate  (cytosol)
   Genes: 1340495_._3_._peg_._594 or 1340495_._3_._peg_._783

3. Gly-Phe aminopeptidase, EC 3.4.11.2
   H2O + Gly-Phe <-> Glycine + L-Phenylalanine  (cytosol)
   Genes: 1340495_._3_._peg_._594 or 1340495_._3_._peg_._783

4. aminopeptidase, EC 3.4.13.18
   H2O + L-alanylglycine <-> Glycine + L-Alanine  (cytosol)
   Genes: 1340495_._3_._peg_._594 or 1340495_._3_._peg_._783

5. Gly-Try aminopeptidase, EC 3.4.11.2
   H2O + Gly-Tyr <-> Glycine + L-Tyrosine  (cytosol)
   Genes: 1340495_._3_._peg_._594 or 1340495_._3_._peg_._783

6. aminopeptidase, EC 3.4.13.18
   H2O + Gly-Gln <-> Glycine + L-Glutamine  (cytosol)
   Genes: 1340495_._3_._peg_._594 or 1340495_._3_._peg_._783

7. Gly-Cys aminopeptidase, EC 3.4.11.2
   H2O + Gly-Cys <-> Glycine + L-Cysteine  (cytosol)
   Genes: 1340495_._3_._peg_._594 or 1340495_._3_._peg_._783

8. methionyl aminopeptidase
   H2O + gly-glu-L <-> L-Glutamate + Glycine  (cytosol)
   Genes: 1340495_._3_._peg_._594 or 1340495_._3_._peg_._783

9. 10-Formyltetrahydrofolate:L-glutamate ligase (ADP-forming), EC 6.3.2.12, 6.3.2.17
   ATP + L-Glutamate + 10-Formyltetrahydrofolate -> ADP + Phosphate + H+ + 10-Formyl-THF-L-glutamate  (cytosol)
   Genes: (1340495_._3_._peg_._1409 or 1340495_._3_._peg_._687) and (1340495_._3_._peg_._1409 or 1340495_._3_._peg_._687)

10. methionyl aminopeptidase
   H2O + ala-L-glu-L <-> L-Glutamate + L-Alanine  (cytosol)
   Genes: 1340495_._3_._peg_._594 or 1340495_._3_._peg_._783

11. 4-Hydroxy-L-glutamate:2-oxoglutarate aminotransferase, EC 2.6.1.23
   2-Oxoglutarate + 4-Hydroxy-L-glutamate <-> L-Glutamate + 4-Hydroxy-2-oxoglutarate  (cytosol)
   Genes: 1340495_._3_._peg_._1291 or 1340495_._3_._peg_._1878 or 1340495_._3_._peg_._595

12. ATP:L-glutamate 1-phosphotransferase, EC 2.7.2.13
   ATP + L-Glutamate + H+ <-> ADP + L-Glutamyl 1-phosphate  (cytosol)
   Genes: 1340495_._3_._peg_._1548

13. GramPositiveBiomass auto biomass
   41.2914 ATP + 0.00793966 NAD + 0.00793966 NADP + 0.00793966 CoA + 0.00793966 FAD + 0.00793966 Pyridoxal phosphate + 0.00793966 S-Adenosyl-L-methionine + 0.261005 L-Glutamate + 0.00793966 Heme + 0.00793966 Mn2+ + 0.409331 Glycine + 0.00793966 Zn2+ + 0.267561 L-Alanine + 0.0424026 GTP + 0.323695 L-Lysine + 0.148326 L-Aspartate + 0.00793966 GSH + 0.00793966 Sulfate + 0.193398 L-Arginine + 0.0261242 CTP + 0.261005 L-Glutamine + 0.216753 L-Serine + 0.00793966 TPP + 0.00793966 Cu2+ + 0.113498 L-Methionine + 0.0282247 UTP + 0.00793966 Ca2+ + 0.0544956 L-Tryptophan + 0.176189 L-Phenylalanine + 41.257 H+ + 0.11104 L-Tyrosine + 0.056954 L-Cysteine + 0.00793966 Tetrahydrofolate + 0.00793966 Cl- + 0.34746 L-Leucine + 0.0164107 dATP + 0.00793966 Putrescine + 0.0819482 L-Histidine + 0.161028 L-Proline + 0.148326 L-Asparagine + 0.00793966 Co2+ + 0.307716 L-Valine + 0.186842 L-Threonine + 0.00793966 Calomide + 0.00793966 10-Formyltetrahydrofolate + 0.00793966 K+ + 0.00793966 Riboflavin + 0.0104658 dGTP + 0.00793966 Mg + 0.00793966 Spermidine + 0.270429 L-Isoleucine + 0.00793966 5-Methyltetrahydrofolate + 0.0104658 dCTP + 0.0164107 TTP + 0.00793966 Siroheme + 0.00180606 Bactoprenyl diphosphate + 0.00793966 Fe2+ + 0.00793966 fe3 + 0.00180606 tcam + 0.00793966 ACP + 0.00793966 2-Demethylmenaquinone 8 + 0.00793966 Menaquinone 8 + 0.00858713 phosphatidylethanolamine dioctadecanoyl + 0.00858713 Phosphatidylglycerol dioctadecanoyl + 0.00793966 Ubiquinone-8 + 0.00180606 Peptidoglycan polymer (n subunits) + 0.00180606 glycerol teichoic acid (n=45), linked, unsubstituted + 0.00180606 glycerol teichoic acid (n=45), linked, D-ala substituted + 0.00180606 glycerol teichoic acid (n=45), linked, glucose substituted + 0.00858713 Diisoheptadecanoylphosphatidylethanolamine + 0.00858713 Dianteisoheptadecanoylphosphatidylethanolamine + 0.00858713 Diisoheptadecanoylphosphatidylglycerol + 0.00858713 Dianteisoheptadecanoylphosphatidylglycerol + 0.00180606 Stearoyllipoteichoic acid (n=24), linked, unsubstituted + 0.00180606 Isoheptadecanoyllipoteichoic acid (n=24), linked, unsubstituted + 0.00180606 Anteisoheptadecanoyllipoteichoic acid (n=24), linked, unsubstituted + 0.00180606 Stearoyllipoteichoic acid (n=24), linked, glucose substituted + 0.00180606 Isoheptadecanoyllipoteichoic acid (n=24), linked, glucose substituted + 0.00180606 Anteisoheptadecanoyllipoteichoic acid (n=24), linked, glucose substituted + 0.00180606 Stearoyllipoteichoic acid (n=24), linked, N-acetyl-D-glucosamine + 0.00180606 Isoheptadecanoyllipoteichoic acid (n=24), linked, N-acetyl-D-glucosamine + 0.00180606 Anteisoheptadecanoyllipoteichoic acid (n=24), linked, N-acetyl-D-glucosamine + 0.00180606 Stearoyllipoteichoic acid (n=24), linked, D-alanine substituted + 0.00180606 Isoheptadecanoyllipoteichoic acid (n=24), linked, D-alanine substituted + 0.00180606 Anteisoheptadecanoyllipoteichoic acid (n=24), linked, D-alanine substituted + 0.00858713 Stearoylcardiolipin (B. subtilis) + 0.00858713 Isoheptadecanoylcardiolipin (B. subtilis) + 0.00858713 Anteisoheptadecanoylcardiolipin (B. subtilis) + Protein biosynthesis + DNA replication + RNA transcription -> 45.354 H2O + 41.257 ADP + 41.2491 Phosphate + 0.184899 PPi + 0.00793966 Dimethylbenzimidazole + 0.00793966 Cobinamide + Biomass + 0.00793966 apo-ACP + 0.00722423 Peptidoglycan polymer (n-1 subunits)  (cytosol)

14. Peptidoglycan subunit synthesis
   Undecaprenyl-diphospho-N-acetylmuramoyl--N-acetylglucosamine-L-ala-D-glu-meso-2-6-diaminopimeloyl-D-ala-D-ala + Peptidoglycan polymer (n-1 subunits) <-> Bactoprenyl diphosphate + Peptidoglycan polymer (n subunits)  (cytosol)
   Genes: 1340495_._3_._peg_._1050 or 1340495_._3_._peg_._695

15. Teichoic acid (glucose substituted) export, EC 3.6.3.40
   Prenol-45n teichoic acid-glucose substituted + Peptidoglycan polymer (n-1 subunits) -> H+ + Undecaprenylphosphate + glycerol teichoic acid (n=45), linked, glucose substituted  (cytosol)

16. Teichoic acid (unsubstituted) export, EC 3.6.3.40
   Prenol-45n teichoic acid + Peptidoglycan polymer (n-1 subunits) -> H+ + Undecaprenylphosphate + glycerol teichoic acid (n=45), linked, unsubstituted  (cytosol)

17. Teichoic acid (D-alanine substituted) export, EC 3.6.3.40
   Prenol-45n teichoic acid-alanine substituted + Peptidoglycan polymer (n-1 subunits) -> H+ + Undecaprenylphosphate + glycerol teichoic acid (n=45), linked, D-ala substituted  (cytosol)

18. methionyl aminopeptidase
   H2O + ala-L-Thr-L <-> L-Alanine + L-Threonine  (cytosol)
   Genes: 1340495_._3_._peg_._594 or 1340495_._3_._peg_._783

19. aminopeptidase, EC 3.4.13.18
   H2O + Ala-Gln <-> L-Alanine + L-Glutamine  (cytosol)
   Genes: 1340495_._3_._peg_._594 or 1340495_._3_._peg_._783

20. aminopeptidase, EC 3.4.13.18
   H2O + ala-L-asp-L <-> L-Alanine + L-Aspartate  (cytosol)
   Genes: 1340495_._3_._peg_._594 or 1340495_._3_._peg_._783

21. aminopeptidase, EC 3.4.13.18
   H2O + Ala-His <-> L-Alanine + L-Histidine  (cytosol)
   Genes: 1340495_._3_._peg_._594 or 1340495_._3_._peg_._783

22. methionyl aminopeptidase
   H2O + H+ + met-L-ala-L <-> L-Alanine + L-Methionine  (cytosol)
   Genes: 1340495_._3_._peg_._594 or 1340495_._3_._peg_._783

23. aminopeptidase, EC 3.4.13.18
   H2O + Gly-Met <-> Glycine + L-Methionine  (cytosol)
   Genes: 1340495_._3_._peg_._594 or 1340495_._3_._peg_._783

24. Gly-Leu aminopeptidase, EC 3.4.11.2
   H2O + Gly-Leu <-> Glycine + L-Leucine  (cytosol)
   Genes: 1340495_._3_._peg_._594 or 1340495_._3_._peg_._783

25. Glycodeoxycholate amidohydrolase, EC 3.5.1.24
   H2O + Glycodeoxycholate <-> Glycine + Deoxycholate  (cytosol)
   Genes: 1340495_._3_._peg_._526 or 1340495_._3_._peg_._675

26. methionyl aminopeptidase
   H2O + gly-asn-L <-> Glycine + L-Asparagine  (cytosol)
   Genes: 1340495_._3_._peg_._594 or 1340495_._3_._peg_._783

27. Taurodeoxycholate amidohydrolase, EC 3.5.1.24
   H2O + Taurodeoxycholate <-> Taurine + Deoxycholate  (cytosol)
   Genes: 1340495_._3_._peg_._526 or 1340495_._3_._peg_._675

28. thiazole phosphate synthesis
   ATP + L-Tyrosine + L-Cysteine + 1-deoxy-D-xylulose5-phosphate -> H2O + CO2 + PPi + AMP + L-Alanine + 2 H+ + 4-Methyl-5--2-phosphoethyl-thiazole + 4-Hydroxy-benzylalcohol  (cytosol)
   Genes: 1340495_._3_._peg_._1309 or 1340495_._3_._peg_._1914

29. O-Acylcarnitine acylhydrolase, EC 3.1.1.28
   H2O + O-Acylcarnitine <-> Carboxylic acid + H+ + Carnitine  (cytosol)
   Genes: 1340495_._3_._peg_._1335

30. rxn07056, EC 3.5.1.1, 3.5.1.12, 3.5.1.19
   H2O + Amide <-> NH3 + Carboxylic acid  (cytosol)
   Genes: 1340495_._3_._peg_._1180

31. palmitoyl-lipoteichoic acid synthesis (n=24), linked, glucose substituted, EC 2.4.1.52
   24 UDP-glucose + Palmitoyllipoteichoic acid (n=24), linked, unsubstituted <-> 24 UDP + Palmitoyllipoteichoic acid (n=24), linked, glucose substituted  (cytosol)
   Genes: 1340495_._3_._peg_._86

32. [Acyl-carrier-protein] acetyltransferase
   CoA + Myristoyl-ACP <-> Myristoyl-CoA + ACP  (cytosol)
   Genes: 1340495_._3_._peg_._979

33. stearyl-ACP:[acyl-carrier-protein] transferase, EC 2.3.1.3
   CoA + H+ + Octodecanoyl-ACP <-> strcoa + ACP  (cytosol)
   Genes: 1340495_._3_._peg_._979

34. 13-methyl-tetra-decanoyl-ACP:[acyl-carrier-protein] transferase, EC 2.3.1.0
   CoA + 2 H+ + 13-methyl-tetra-decanoyl-ACP <-> fa3coa + ACP  (cytosol)
   Genes: 1340495_._3_._peg_._979

35. 2-methylbutanoyl-CoA:[acyl-carrier-protein] transferase, EC 2.3.1.0
   2-Methylbutyryl-CoA + ACP <-> CoA + H+ + 2-methylbutyryl-ACP  (cytosol)
   Genes: 1340495_._3_._peg_._979

36. 4-methyl-3-oxo-hexanoyl-ACP:malonyl-[acyl-carrier-protein] C-acyltransferase (decarboxylating), EC 2.3.1.0
   Malonyl-acyl-carrierprotein- + 2-methylbutyryl-ACP -> CO2 + ACP + 4-methyl-3-oxo-hexanoyl-ACP  (cytosol)
   Genes: 1340495_._3_._peg_._977 and 1340495_._3_._peg_._981

37. 2-methylpropionyl-CoA:[acyl-carrier-protein] transferase, EC 2.3.1.0
   Isobutyryl-CoA + ACP <-> CoA + H+ + isobutyryl-ACP  (cytosol)
   Genes: 1340495_._3_._peg_._979

38. 2-methylpropionyl-ACP:malonyl-[acyl-carrier-protein] C-acyltransferase (decarboxylating), EC 2.3.1.0
   Malonyl-acyl-carrierprotein- + isobutyryl-ACP -> CO2 + ACP + 4-methyl-3-oxo-pentanoyl-ACP  (cytosol)
   Genes: 1340495_._3_._peg_._977 and 1340495_._3_._peg_._981

39. 14-methyl-hexa-decanoyl-ACP:[acyl-carrier-protein] transferase, EC 2.3.1.0
   CoA + 2 H+ + 14-methyl-hexa-decanoyl-ACP <-> fa12coa + ACP  (cytosol)
   Genes: 1340495_._3_._peg_._979

40. anteisoheptadecanoyl-1-acylglycerol-3-phosphate O-acyltransferase, EC 2.3.1.51
   fa12coa + 1-anteisoheptadecanoyl-sn-glycerol 3-phosphate -> CoA + H+ + 1,2-dianteisoheptadecanoyl-sn-glycerol 3-phosphate  (cytosol)

41. anteisoheptadecanoyl-Diacylglycerol kinase, EC 2.7.1.107
   ATP + 1,2-Dianteisoheptadecanoyl-sn-glycerol <-> ADP + 1,2-dianteisoheptadecanoyl-sn-glycerol 3-phosphate  (cytosol)
   Genes: 1340495_._3_._peg_._1172

42. anteisoheptadecanoyl-phosphatidate cytidylyltransferase, EC 2.7.7.41
   CTP + 1,2-dianteisoheptadecanoyl-sn-glycerol 3-phosphate <-> PPi + H+ + CDP-1,2-dianteisoheptadecanoylglycerol  (cytosol)
   Genes: 1340495_._3_._peg_._1220

43. anteisoheptadecanoyl-CDPdiacylglycerol:sn-glycerol-3-phosphate 3-phosphatidyltransferase, EC 2.7.8.5
   Glycerol-3-phosphate + CDP-1,2-dianteisoheptadecanoylglycerol <-> CMP + Dianteisoheptadecanoylphosphatidylglycerophosphate  (cytosol)
   Genes: 1340495_._3_._peg_._1398

44. anteisoheptadecanoyl-Phosphatidylglycerophosphate phosphohydrolase, EC 3.1.3.27
   H2O + Dianteisoheptadecanoylphosphatidylglycerophosphate -> Phosphate + H+ + Dianteisoheptadecanoylphosphatidylglycerol  (cytosol)

45. anteisoheptadecanoyl-cardiolipin synthase
   2 Dianteisoheptadecanoylphosphatidylglycerol -> Glycerol + Anteisoheptadecanoylcardiolipin (B. subtilis)  (cytosol)

46. Glycerophosphodiester phosphodiesterase (Glycerophosphoglycerol), EC 3.1.4.46
   H2O + Glycerophosphoglycerol <-> H+ + Glycerol-3-phosphate + Glycerol  (cytosol)
   Genes: 1340495_._3_._peg_._75

47. isopentadecanoyl-CDPdiacylglycerol:sn-glycerol-3-phosphate 3-phosphatidyltransferase, EC 2.7.8.5
   Glycerol-3-phosphate + CDP-1,2-diisopentadecanoylglycerol <-> CMP + Diisopentadecanoylphosphatidylglycerophosphate  (cytosol)
   Genes: 1340495_._3_._peg_._1398

48. anteisopentadecanoyl-CDPdiacylglycerol:sn-glycerol-3-phosphate 3-phosphatidyltransferase, EC 2.7.8.5
   Glycerol-3-phosphate + CDP-1,2-dianteisopentadecanoylglycerol <-> CMP + Dianteisopentadecanoylphosphatidylglycerophosphate  (cytosol)
   Genes: 1340495_._3_._peg_._1398

49. Phosphatidylglycerol synthase (n-C16:0), EC 2.7.8.5
   Glycerol-3-phosphate + CDP-1,2-dihexadecanoylglycerol <-> CMP + Phosphatidylglycerophosphate dihexadecanoyl  (cytosol)
   Genes: 1340495_._3_._peg_._1398

50. Phosphatidylglycerol synthase (n-C18:1), EC 2.7.8.5
   Glycerol-3-phosphate + CDP-1,2-dioctadec-11-enoylglycerol <-> CMP + Phosphatidylglycerophosphate dioctadec-11-enoyl  (cytosol)
   Genes: 1340495_._3_._peg_._1398

51. isohexadecanoyl-CDPdiacylglycerol:sn-glycerol-3-phosphate 3-phosphatidyltransferase, EC 2.7.8.5
   Glycerol-3-phosphate + CDP-1,2-diisohexadecanoylglycerol <-> CMP + Diisohexadecanoylphosphatidylglycerophosphate  (cytosol)
   Genes: 1340495_._3_._peg_._1398

52. Phosphatidylglycerol synthase (n-C18:0), EC 2.7.8.5
   Glycerol-3-phosphate + CDP-1,2-dioctadecanoylglycerol <-> CMP + Phosphatidylglycerophosphate dioctadecanoyl  (cytosol)
   Genes: 1340495_._3_._peg_._1398

53. Phosphatidylglycerol synthase (n-C14:1), EC 2.7.8.5
   Glycerol-3-phosphate + CDP-1,2-ditetradec-7-enoylglycerol <-> CMP + Phosphatidylglycerophosphate ditetradec-7-enoyl  (cytosol)
   Genes: 1340495_._3_._peg_._1398

54. Phosphatidylglycerol synthase (n-C14:0), EC 2.7.8.5
   Glycerol-3-phosphate + CDP-1,2-ditetradecanoylglycerol <-> CMP + Phosphatidylglycerophosphate ditetradecanoyl  (cytosol)
   Genes: 1340495_._3_._peg_._1398

55. isoheptadecanoyl-CDPdiacylglycerol:sn-glycerol-3-phosphate 3-phosphatidyltransferase, EC 2.7.8.5
   Glycerol-3-phosphate + CDP-1,2-diisoheptadecanoylglycerol <-> CMP + Diisoheptadecanoylphosphatidylglycerophosphate  (cytosol)
   Genes: 1340495_._3_._peg_._1398

56. isoheptadecanoyl-Phosphatidylglycerophosphate phosphohydrolase, EC 3.1.3.27
   H2O + Diisoheptadecanoylphosphatidylglycerophosphate -> Phosphate + H+ + Diisoheptadecanoylphosphatidylglycerol  (cytosol)

57. isoheptadecanoyl-cardiolipin synthase
   2 Diisoheptadecanoylphosphatidylglycerol -> Glycerol + Isoheptadecanoylcardiolipin (B. subtilis)  (cytosol)

58. isotetradecanoyl-CDPdiacylglycerol:sn-glycerol-3-phosphate 3-phosphatidyltransferase, EC 2.7.8.5
   Glycerol-3-phosphate + CDP-1,2-diisotetradecanoylglycerol <-> CMP + Diisotetradecanoylphosphatidylglycerophosphate  (cytosol)
   Genes: 1340495_._3_._peg_._1398

59. Phosphatidylglycerol synthase (n-C12:0), EC 2.7.8.5
   Glycerol-3-phosphate + CDP-1,2-didodecanoylglycerol <-> CMP + Phosphatidylglycerophosphate didodecanoyl  (cytosol)
   Genes: 1340495_._3_._peg_._1398

60. Phosphatidylglycerol synthase (n-C16:1), EC 2.7.8.5
   Glycerol-3-phosphate + CDP-1,2-dihexadec-9-enoylglycerol <-> CMP + Phosphatidylglycerophosphate dihexadec-9-enoyl  (cytosol)
   Genes: 1340495_._3_._peg_._1398

61. isoheptadecanoyl-glycerol-3-phosphate O-acyltransferase, EC 2.3.1.15
   Glycerol-3-phosphate + fa11coa -> CoA + 1-isoheptadecanoyl-sn-glycerol 3-phosphate  (cytosol)

62. isoheptadecanoyl-1-acylglycerol-3-phosphate O-acyltransferase, EC 2.3.1.51
   fa11coa + 1-isoheptadecanoyl-sn-glycerol 3-phosphate -> CoA + H+ + 1,2-diisoheptadecanoyl-sn-glycerol 3-phosphate  (cytosol)

63. isoheptadecanoyl-Diacylglycerol kinase, EC 2.7.1.107
   ATP + 1,2-Diisoheptadecanoyl-sn-glycerol <-> ADP + 1,2-diisoheptadecanoyl-sn-glycerol 3-phosphate  (cytosol)
   Genes: 1340495_._3_._peg_._1172

64. isoheptadecanoyl-phosphatidate cytidylyltransferase, EC 2.7.7.41
   CTP + 1,2-diisoheptadecanoyl-sn-glycerol 3-phosphate <-> PPi + H+ + CDP-1,2-diisoheptadecanoylglycerol  (cytosol)
   Genes: 1340495_._3_._peg_._1220

65. isoheptadecanoyl-CDPdiacylglycerol-serine O-phosphatidyltransferase, EC 2.7.8.8
   L-Serine + CDP-1,2-diisoheptadecanoylglycerol -> CMP + 2 H+ + Diisoheptadecanoylphosphatidylserine  (cytosol)

66. isoheptadecanoyl-phosphatidylserine decarboxylase, EC 4.1.1.65
   2 H+ + Diisoheptadecanoylphosphatidylserine -> CO2 + Diisoheptadecanoylphosphatidylethanolamine  (cytosol)

67. anteisoheptadecanoyl-glycerol-3-phosphate O-acyltransferase, EC 2.3.1.15
   Glycerol-3-phosphate + fa12coa -> CoA + 1-anteisoheptadecanoyl-sn-glycerol 3-phosphate  (cytosol)

68. Lysophospholipase L2 (2-acylglycerophosphotidate, n-C18:0), EC 3.1.1.5
   2 H+ + Glycerol-3-phosphate + ocdca -> H2O + 2-octadecanoyl-sn-glycerol 3-phosphate  (cytosol)

69. Phospholipase A1 (phosphatidate, n-C18:0) (periplasm), EC 3.1.1.32
   H+ + ocdca + 2-octadecanoyl-sn-glycerol 3-phosphate -> H2O + 1,2-dioctadecanoyl-sn-glycerol 3-phosphate  (cytosol)

70. CDP-diacylglycerol synthetase (n-C18:0), EC 2.7.7.41
   CTP + 1,2-dioctadecanoyl-sn-glycerol 3-phosphate <-> PPi + H+ + CDP-1,2-dioctadecanoylglycerol  (cytosol)
   Genes: 1340495_._3_._peg_._1220

71. diacylglycerol kinase (n-C18:0), EC 2.7.1.107
   ATP + 1,2-Diacyl-sn-glycerol dioctadecanoyl <-> ADP + 1,2-dioctadecanoyl-sn-glycerol 3-phosphate  (cytosol)
   Genes: 1340495_._3_._peg_._1172

72. anteisoheptadecanoyl-CDPdiacylglycerol-serine O-phosphatidyltransferase, EC 2.7.8.8
   L-Serine + CDP-1,2-dianteisoheptadecanoylglycerol -> CMP + 2 H+ + Dianteisoheptadecanoylphosphatidylserine  (cytosol)

73. anteisoheptadecanoyl-phosphatidylserine decarboxylase, EC 4.1.1.65
   2 H+ + Dianteisoheptadecanoylphosphatidylserine -> CO2 + Dianteisoheptadecanoylphosphatidylethanolamine  (cytosol)

74. 12-methyl-tetra-decanoyl-ACP:[acyl-carrier-protein] transferase, EC 2.3.1.0
   CoA + 2 H+ + 12-methyl-tetra-decanoyl-ACP <-> fa4coa + ACP  (cytosol)
   Genes: 1340495_._3_._peg_._979

75. 12-methyl-tridecanoyl-ACP:[acyl-carrier-protein] transferase, EC 2.3.1.0
   CoA + 2 H+ + 12-methyl-tridecanoyl-ACP <-> fa1coa + ACP  (cytosol)
   Genes: 1340495_._3_._peg_._979

76. 15-methyl-hexa-decanoyl-ACP:[acyl-carrier-protein] transferase, EC 2.3.1.0
   CoA + 2 H+ + 15-methyl-hexa-decanoyl-ACP <-> fa11coa + ACP  (cytosol)
   Genes: 1340495_._3_._peg_._979

77. 14-methyl-pentadecanoyl-ACP:[acyl-carrier-protein] transferase, EC 2.3.1.0
   CoA + 2 H+ + 14-methyl-pentadecanoyl-ACP <-> fa6coa + ACP  (cytosol)
   Genes: 1340495_._3_._peg_._979

78. 3-methylbutanoyl-CoA:[acyl-carrier-protein] transferase, EC 2.3.1.0
   Isovaleryl-CoA + ACP <-> CoA + H+ + isovaleryl-ACP  (cytosol)
   Genes: 1340495_._3_._peg_._979

79. 3-methylbutanoyl-ACP:malonyl-[acyl-carrier-protein] C-acyltransferase (decarboxylating), EC 2.3.1.0
   Malonyl-acyl-carrierprotein- + isovaleryl-ACP -> CO2 + ACP + 5-methyl-3-oxo-hexanoyl-ACP  (cytosol)
   Genes: 1340495_._3_._peg_._977 and 1340495_._3_._peg_._981

80. 5-methyl-3-oxo-hexanoyl-ACP:NADP+ oxidoreductase, EC 1.1.1.0
   NADPH + H+ + 5-methyl-3-oxo-hexanoyl-ACP -> NADP + 5-methyl-3-hydroxy-hexanoyl-ACP  (cytosol)

81. 5-methyl-3-hydroxy-hexanoyl-ACP hydro-lyase, EC 4.2.1.0
   5-methyl-3-hydroxy-hexanoyl-ACP -> H2O + 5-methyl-trans-hex-2-enoyl-ACP  (cytosol)

82. 5-methyl-trans-hex-2-enoyl-ACP:NAD+ oxidoreductase (A-specific), EC 1.3.1.0
   NADH + H+ + 5-methyl-trans-hex-2-enoyl-ACP -> NAD + 5-methyl-hexanoyl-ACP  (cytosol)
   Genes: 1340495_._3_._peg_._987

83. 5-methyl-hexanoyl-ACP:malonyl-[acyl-carrier-protein] C-acyltransferase (decarboxylating), EC 2.3.1.0
   Malonyl-acyl-carrierprotein- + 5-methyl-hexanoyl-ACP -> CO2 + ACP + 7-methyl-3-oxo-octanoyl-ACP  (cytosol)
   Genes: 1340495_._3_._peg_._977 and 1340495_._3_._peg_._981

84. 7-methyl-3-oxo-octanoyl-ACP:NADP+ oxidoreductase, EC 1.1.1.0
   NADPH + H+ + 7-methyl-3-oxo-octanoyl-ACP -> NADP + 7-methyl-3-hydroxy-octanoyl-ACP  (cytosol)

85. 7-methyl-3-hydroxy-octanoyl-ACP hydro-lyase, EC 4.2.1.0
   7-methyl-3-hydroxy-octanoyl-ACP -> H2O + 7-methyl-trans-oct-2-enoyl-ACP  (cytosol)

86. 7-methyl-trans-oct-2-enoyl-ACP:NAD+ oxidoreductase (A-specific), EC 1.3.1.0
   NADH + H+ + 7-methyl-trans-oct-2-enoyl-ACP -> NAD + 7-methyl-octanoyl-ACP  (cytosol)
   Genes: 1340495_._3_._peg_._987

87. 7-methyl-octanoyl-ACP:malonyl-[acyl-carrier-protein] C-acyltransferase (decarboxylating), EC 2.3.1.0
   Malonyl-acyl-carrierprotein- + 7-methyl-octanoyl-ACP -> CO2 + ACP + 9-methyl-3-oxo-decanoyl-ACP  (cytosol)
   Genes: 1340495_._3_._peg_._977 and 1340495_._3_._peg_._981

88. 9-methyl-3-oxo-decanoyl-ACP:NADP+ oxidoreductase, EC 1.1.1.0
   NADPH + H+ + 9-methyl-3-oxo-decanoyl-ACP -> NADP + 9-methyl-3-hydroxy-decanoyl-ACP  (cytosol)

89. 9-methyl-3-hydroxy-decanoyl-ACP hydro-lyase, EC 4.2.1.0
   9-methyl-3-hydroxy-decanoyl-ACP -> H2O + 9-methyl-trans-dec-2-enoyl-ACP  (cytosol)

90. 9-methyl-trans-dec-2-enoyl-ACP:NAD+ oxidoreductase (A-specific), EC 1.3.1.0
   NADH + H+ + 9-methyl-trans-dec-2-enoyl-ACP -> NAD + 9-methyl-decanoyl-ACP  (cytosol)
   Genes: 1340495_._3_._peg_._987

91. 9-methyl-decanoyl-ACP:malonyl-[acyl-carrier-protein] C-acyltransferase (decarboxylating), EC 2.3.1.0
   Malonyl-acyl-carrierprotein- + 9-methyl-decanoyl-ACP -> CO2 + ACP + 11-methyl-3-oxo-dodecanoyl-ACP  (cytosol)
   Genes: 1340495_._3_._peg_._977 and 1340495_._3_._peg_._981

92. 11-methyl-3-oxo-dodecanoyl-ACP:NADP+ oxidoreductase, EC 1.1.1.0
   NADPH + H+ + 11-methyl-3-oxo-dodecanoyl-ACP -> NADP + 11-methyl-3-hydroxy-dodecanoyl-ACP  (cytosol)

93. 11-methyl-3-hydroxy-dodecanoyl-ACP hydro-lyase, EC 4.2.1.0
   11-methyl-3-hydroxy-dodecanoyl-ACP -> H2O + 11-methyl-trans-dodec-2-enoyl-ACP  (cytosol)

94. 11-methyl-trans-dodec-2-enoyl-ACP:NAD+ oxidoreductase (A-specific), EC 1.3.1.0
   NADH + H+ + 11-methyl-trans-dodec-2-enoyl-ACP -> NAD + 11-methyl-dodecanoyl-ACP  (cytosol)
   Genes: 1340495_._3_._peg_._987

95. 11-methyl-dodecanoyl-ACP:malonyl-[acyl-carrier-protein] C-acyltransferase (decarboxylating), EC 2.3.1.0
   Malonyl-acyl-carrierprotein- + 11-methyl-dodecanoyl-ACP -> CO2 + ACP + 13-methyl-3-oxo-tetra-decanoyl-ACP  (cytosol)
   Genes: 1340495_._3_._peg_._977 and 1340495_._3_._peg_._981

96. 13-methyl-3-oxo-tetra-decanoyl-ACP:NADP+ oxidoreductase, EC 1.1.1.0
   NADPH + H+ + 13-methyl-3-oxo-tetra-decanoyl-ACP -> NADP + 13-methyl-3-hydroxy-tetra-decanoyl-ACP  (cytosol)

97. 13-methyl-3-hydroxy-tetra-decanoyl-ACP hydro-lyase, EC 4.2.1.0
   13-methyl-3-hydroxy-tetra-decanoyl-ACP -> H2O + 13-methyl-trans-tetra-dec-2-enoyl-ACP  (cytosol)

98. 13-methyl-trans-tetra-dec-2-enoyl-ACP:NAD+ oxidoreductase (A-specific), EC 1.3.1.0
   NADH + H+ + 13-methyl-trans-tetra-dec-2-enoyl-ACP -> NAD + 13-methyl-tetra-decanoyl-ACP  (cytosol)
   Genes: 1340495_._3_._peg_._987

99. 13-methyl-tetra-decanoyl-ACP:malonyl-[acyl-carrier-protein] C-acyltransferase (decarboxylating), EC 2.3.1.0
   Malonyl-acyl-carrierprotein- + 13-methyl-tetra-decanoyl-ACP -> CO2 + ACP + 15-methyl-3-oxo-hexa-decanoyl-ACP  (cytosol)
   Genes: 1340495_._3_._peg_._977 and 1340495_._3_._peg_._981

100. 15-methyl-3-oxo-hexa-decanoyl-ACP:NADP+ oxidoreductase, EC 1.1.1.0
   NADPH + H+ + 15-methyl-3-oxo-hexa-decanoyl-ACP -> NADP + 15-methyl-3-hydroxy-hexa-decanoyl-ACP  (cytosol)

101. 15-methyl-3-hydroxy-hexa-decanoyl-ACP hydro-lyase, EC 4.2.1.0
   15-methyl-3-hydroxy-hexa-decanoyl-ACP -> H2O + 15-methyl-trans-hexa-dec-2-enoyl-ACP  (cytosol)

102. 15-methyl-trans-hexa-dec-2-enoyl-ACP:NAD+ oxidoreductase (A-specific), EC 1.3.1.0
   NADH + H+ + 15-methyl-trans-hexa-dec-2-enoyl-ACP -> NAD + 15-methyl-hexa-decanoyl-ACP  (cytosol)
   Genes: 1340495_._3_._peg_._987

103. 4-methyl-3-oxo-hexanoyl-ACP:NADP+ oxidoreductase, EC 1.1.1.0
   NADPH + H+ + 4-methyl-3-oxo-hexanoyl-ACP -> NADP + 4-methyl-3-hydroxy-hexanoyl-ACP  (cytosol)

104. 4-methyl-3-hydroxy-hexanoyl-ACP hydro-lyase, EC 4.2.1.0
   4-methyl-3-hydroxy-hexanoyl-ACP -> H2O + 4-methyl-trans-hex-2-enoyl-ACP  (cytosol)

105. 4-methyl-trans-hex-2-enoyl-ACP:NAD+ oxidoreductase (A-specific), EC 1.3.1.0
   NADH + H+ + 4-methyl-trans-hex-2-enoyl-ACP -> NAD + 4-methyl-hexanoyl-ACP  (cytosol)
   Genes: 1340495_._3_._peg_._987

106. 4-methyl-hexanoyl-ACP:malonyl-[acyl-carrier-protein] C-acyltransferase (decarboxylating), EC 2.3.1.0
   Malonyl-acyl-carrierprotein- + 4-methyl-hexanoyl-ACP -> CO2 + ACP + 6-methyl-3-oxo-octanoyl-ACP  (cytosol)
   Genes: 1340495_._3_._peg_._977 and 1340495_._3_._peg_._981

107. 6-methyl-3-oxo-octanoyl-ACP:NADP+ oxidoreductase, EC 1.1.1.0
   NADPH + H+ + 6-methyl-3-oxo-octanoyl-ACP -> NADP + 6-methyl-3-hydroxy-octanoyl-ACP  (cytosol)

108. 6-methyl-3-hydroxy-octanoyl-ACP hydro-lyase, EC 4.2.1.0
   6-methyl-3-hydroxy-octanoyl-ACP -> H2O + 6-methyl-trans-oct-2-enoyl-ACP  (cytosol)

109. 6-methyl-trans-oct-2-enoyl-ACP:NAD+ oxidoreductase (A-specific), EC 1.3.1.0
   NADH + H+ + 6-methyl-trans-oct-2-enoyl-ACP -> NAD + 6-methyl-octanoyl-ACP  (cytosol)
   Genes: 1340495_._3_._peg_._987

110. 6-methyl-octanoyl-ACP:malonyl-[acyl-carrier-protein] C-acyltransferase (decarboxylating), EC 2.3.1.0
   Malonyl-acyl-carrierprotein- + 6-methyl-octanoyl-ACP -> CO2 + ACP + 8-methyl-3-oxo-decanoyl-ACP  (cytosol)
   Genes: 1340495_._3_._peg_._977 and 1340495_._3_._peg_._981

111. 8-methyl-3-oxo-decanoyl-ACP:NADP+ oxidoreductase, EC 1.1.1.0
   NADPH + H+ + 8-methyl-3-oxo-decanoyl-ACP -> NADP + 8-methyl-3-hydroxy-decanoyl-ACP  (cytosol)

112. 8-methyl-3-hydroxy-decanoyl-ACP hydro-lyase, EC 4.2.1.0
   8-methyl-3-hydroxy-decanoyl-ACP -> H2O + 8-methyl-trans-dec-2-enoyl-ACP  (cytosol)

113. 8-methyl-trans-dec-2-enoyl-ACP:NAD+ oxidoreductase (A-specific), EC 1.3.1.0
   NADH + H+ + 8-methyl-trans-dec-2-enoyl-ACP -> NAD + 8-methyl-decanoyl-ACP  (cytosol)
   Genes: 1340495_._3_._peg_._987

114. 8-methyl-decanoyl-ACP:malonyl-[acyl-carrier-protein] C-acyltransferase (decarboxylating), EC 2.3.1.0
   Malonyl-acyl-carrierprotein- + 8-methyl-decanoyl-ACP -> CO2 + ACP + 10-methyl-3-oxo-dodecanoyl-ACP  (cytosol)
   Genes: 1340495_._3_._peg_._977 and 1340495_._3_._peg_._981

115. 10-methyl-3-oxo-dodecanoyl-ACP:NADP+ oxidoreductase, EC 1.1.1.0
   NADPH + H+ + 10-methyl-3-oxo-dodecanoyl-ACP -> NADP + 10-methyl-3-hydroxy-dodecanoyl-ACP  (cytosol)

116. 10-methyl-3-hydroxy-dodecanoyl-ACP hydro-lyase, EC 4.2.1.0
   10-methyl-3-hydroxy-dodecanoyl-ACP -> H2O + 10-methyl-trans-dodec-2-enoyl-ACP  (cytosol)

117. 10-methyl-trans-dodec-2-enoyl-ACP:NAD+ oxidoreductase (A-specific), EC 1.3.1.0
   NADH + H+ + 10-methyl-trans-dodec-2-enoyl-ACP -> NAD + 10-methyl-dodecanoyl-ACP  (cytosol)
   Genes: 1340495_._3_._peg_._987

118. 10-methyl-dodecanoyl-ACP:malonyl-[acyl-carrier-protein] C-acyltransferase (decarboxylating), EC 2.3.1.0
   Malonyl-acyl-carrierprotein- + 10-methyl-dodecanoyl-ACP -> CO2 + ACP + 12-methyl-3-oxo-tetra-decanoyl-ACP  (cytosol)
   Genes: 1340495_._3_._peg_._977 and 1340495_._3_._peg_._981

119. 12-methyl-3-oxo-tetra-decanoyl-ACP:NADP+ oxidoreductase, EC 1.1.1.0
   NADPH + H+ + 12-methyl-3-oxo-tetra-decanoyl-ACP -> NADP + 12-methyl-3-hydroxy-tetra-decanoyl-ACP  (cytosol)

120. 12-methyl-3-hydroxy-tetra-decanoyl-ACP hydro-lyase, EC 4.2.1.0
   12-methyl-3-hydroxy-tetra-decanoyl-ACP -> H2O + 12-methyl-trans-tetra-dec-2-enoyl-ACP  (cytosol)

121. 12-methyl-trans-tetra-dec-2-enoyl-ACP:NAD+ oxidoreductase (A-specific), EC 1.3.1.0
   NADH + H+ + 12-methyl-trans-tetra-dec-2-enoyl-ACP -> NAD + 12-methyl-tetra-decanoyl-ACP  (cytosol)
   Genes: 1340495_._3_._peg_._987

122. 12-methyl-tetra-decanoyl-ACP:malonyl-[acyl-carrier-protein] C-acyltransferase (decarboxylating), EC 2.3.1.0
   Malonyl-acyl-carrierprotein- + 12-methyl-tetra-decanoyl-ACP -> CO2 + ACP + 14-methyl-3-oxo-hexa-decanoyl-ACP  (cytosol)
   Genes: 1340495_._3_._peg_._977 and 1340495_._3_._peg_._981

123. 14-methyl-3-oxo-hexa-decanoyl-ACP:NADP+ oxidoreductase, EC 1.1.1.0
   NADPH + H+ + 14-methyl-3-oxo-hexa-decanoyl-ACP -> NADP + 14-methyl-3-hydroxy-hexa-decanoyl-ACP  (cytosol)

124. 14-methyl-3-hydroxy-hexa-decanoyl-ACP hydro-lyase, EC 4.2.1.0
   14-methyl-3-hydroxy-hexa-decanoyl-ACP -> H2O + 14-methyl-trans-hexa-dec-2-enoyl-ACP  (cytosol)

125. 14-methyl-trans-hexa-dec-2-enoyl-ACP:NAD+ oxidoreductase (A-specific), EC 1.3.1.0
   NADH + H+ + 14-methyl-trans-hexa-dec-2-enoyl-ACP -> NAD + 14-methyl-hexa-decanoyl-ACP  (cytosol)
   Genes: 1340495_._3_._peg_._987

126. DNA replication
   -> DNA replication  (cytosol)
   Genes: 1340495_._3_._peg_._1 and 1340495_._3_._peg_._10 and 1340495_._3_._peg_._1127 and 1340495_._3_._peg_._1128 and 1340495_._3_._peg_._1131 and 1340495_._3_._peg_._1145 and 1340495_._3_._peg_._1154 and 1340495_._3_._peg_._1155 and 1340495_._3_._peg_._1160 and 1340495_._3_._peg_._1262 and 1340495_._3_._peg_._1608 and 1340495_._3_._peg_._1614 and 1340495_._3_._peg_._2 and 1340495_._3_._peg_._529 and 1340495_._3_._peg_._7 and 1340495_._3_._peg_._725 and 1340495_._3_._peg_._798 and 1340495_._3_._peg_._8 and 1340495_._3_._peg_._813

127. ATP:guanidinoethyyl-methyl-phosphate phosphotransferase, EC 2.7.3.7
   ATP + Guanidinoethyl methyl phosphate <-> ADP + H+ + N'-Phosphoguanidinoethyl methyl phosphate  (cytosol)
   Genes: 1340495_._3_._peg_._1603

128. O-Succinylbenzoyl-CoA 1,4-dihydroxy-2-naphthoate-lyase, EC 4.1.3.36
   Succinylbenzoyl-CoA -> CoA + 1-4-Dihydroxy-2-naphthoate  (cytosol)
   Genes: 1340495_._3_._peg_._1084

129. ATP:D-ribose-5-phosphate 1-phosphotransferase, EC 2.7.1.18
   ATP + H+ + ribose-5-phosphate <-> ADP + Ribose 1,5-bisphosphate  (cytosol)
   Genes: 1340495_._3_._peg_._1469

130. isopentadecanoyl-lipoteichoic acid synthesis (n=24), linked, glucose substituted, EC 2.4.1.52
   24 UDP-glucose + Isopentadecanoyllipoteichoic acid (n=24), linked, unsubstituted <-> 24 UDP + Isopentadecanoyllipoteichoic acid (n=24), linked, glucose substituted  (cytosol)
   Genes: 1340495_._3_._peg_._86

131. rxn03463, EC 2.4.99.8
   CMP-N-acetylneuraminate + GT1a <-> CMP + H+ + GQ1  (cytosol)
   Genes: 1340495_._3_._peg_._790

132. Lactose galactohydrolase, EC 3.2.1.108, 3.2.1.23
   H2O + LACT <-> D-Glucose + Galactose  (cytosol)
   Genes: (1340495_._3_._peg_._1654 or 1340495_._3_._peg_._1686) or (1340495_._3_._peg_._1653 or 1340495_._3_._peg_._1685)

133. Maltodextrin glucosidase (maltopentaose)
   H2O + Maltopentaose <-> D-Glucose + Maltotetraose  (cytosol)
   Genes: 1340495_._3_._peg_._90

134. Maltodextrin glucosidase (maltohexaose)
   H2O + Maltohexaose <-> D-Glucose + Maltopentaose  (cytosol)
   Genes: 1340495_._3_._peg_._90

135. Maltodextrin glucosidase (maltotetraose)
   H2O + Maltotetraose <-> D-Glucose + Amylotriose  (cytosol)
   Genes: 1340495_._3_._peg_._90

136. D-glucose aldose-ketose-isomerase, EC 5.3.1.5
   D-Glucose <-> D-Fructose  (cytosol)
   Genes: 1340495_._3_._peg_._1496

137. ATP:D-fructose 6-phosphotransferase, EC 2.7.1.1, 2.7.1.4
   ATP + D-Fructose <-> ADP + H+ + D-fructose-6-phosphate  (cytosol)
   Genes: 1340495_._3_._peg_._1062

138. ITP:D-fructose-6-phosphate 1-phosphotransferase, EC 2.7.1.11
   ITP + D-fructose-6-phosphate <-> H+ + IDP + D-fructose-1,6-bisphosphate  (cytosol)
   Genes: 1340495_._3_._peg_._475 or 1340495_._3_._peg_._676

139. UTP:D-fructose-6-phosphate 1-phosphotransferase, EC 2.7.1.11
   UTP + D-fructose-6-phosphate <-> UDP + H+ + D-fructose-1,6-bisphosphate  (cytosol)
   Genes: 1340495_._3_._peg_._475 or 1340495_._3_._peg_._676